AA1 (Toepfer-Lab/C7-maize-syncom): Starch and sucrose metabolism
Organism: an organism or community that the file does not name
7 reactions and 7 genes.
The model file names no subsystems; reactions are grouped by the subsystem or pathway that their identifiers have in BiGG, VMH, KEGG or MetaCyc, so a group may be only a fragment of its pathway.

1. Beta-glucosidase, EC 3.2.1.21, 3.2.1.74
   Cellobiose + H2O <-> 2 D-Glucose  (cytosol)
   Genes: WP_079222246.1 or WP_079223808.1

2. Beta-fructofuranosidase
   H2O + Alpha,alpha'-Trehalose 6-phosphate <-> D-Fructose + D-Glucose 6-phosphate  (cytosol)

3. Glycogen synthase  ADPGlc   4 units
   4 ADPglucose -> 4 ADP + Glycogen 4 units linear glucan + 4 H+  (cytosol)
   Genes: WP_265349651.1

4. 1 4 alpha glucan branching enzyme  glyg4n   bglyg4n
   Glycogen 4 units linear glucan -> Branching glycogen 4 units  (cytosol)
   Genes: WP_079222070.1

5. Glycogen debranching enzyme  bglyg4n   glyg4n
   Branching glycogen 4 units -> Glycogen 4 units linear glucan  (cytosol)
   Genes: WP_079221901.1

6. Isoamylase
   Branching glycogen 4 units + H2O -> Maltotetraose  (cytosol)
   Genes: WP_079221901.1

7. Alpha glucosidase, EC 3.2.1.20
   H2O + Maltose -> 2 D-Glucose  (cytosol)
   Genes: WP_079220973.1 or WP_079224053.1